Carnitine shuttle (endoplasmic reticular) in Homo sapiens
Subsystem of blankName (saracardoso/Metabolic_Models), a genome-scale metabolic model of Homo sapiens. It holds 131 reactions and 7 genes.

reaction | equation | compartment | EC | gene rule | PMID
MAR02780 | CoA + O-acetylcarnitine <-> acetyl-CoA + L-carnitine | endoplasmic reticulum | 2.3.1.7 | CRAT | 14598172, 2351134, 6361812, 8132483
MAR02778 | L-carnitine [cytosol] + O-acetylcarnitine [endoplasmic reticulum] <-> L-carnitine [endoplasmic reticulum] + O-acetylcarnitine [cytosol] | several | - | SLC22A5 | 14598172, 18406340, 6361812, 8132483, 1735445, 1988962, 2351134, 2355017, 7892212
MAR02783 | L-carnitine [cytosol] + malonyl-carnitin [endoplasmic reticulum] <-> L-carnitine [endoplasmic reticulum] + malonyl-carnitin [cytosol] | several | - | SLC25A20 or SLC25A29 | 14598172, 18406340, 6361812, 8132483, 1735445, 1988962, 2351134, 2355017, 7892212
MAR02785 | CoA + malonyl-carnitin <-> L-carnitine + malonyl-CoA | endoplasmic reticulum | 2.3.1.7 | CRAT | 1735445, 1988962, 2355017, 6361812, 7892212
MAR02787 | dodecanoylcarnitine [endoplasmic reticulum] + L-carnitine [cytosol] <-> dodecanoylcarnitine [cytosol] + L-carnitine [endoplasmic reticulum] | several | - | SLC22A5 | -
MAR02788 | CoA + dodecanoylcarnitine <-> lauroyl-CoA + L-carnitine | endoplasmic reticulum | 2.3.1.7 | CRAT | -
MAR02789 | L-carnitine [cytosol] + tridecanoylcarnitine [endoplasmic reticulum] <-> L-carnitine [endoplasmic reticulum] + tridecanoylcarnitine [cytosol] | several | - | SLC22A5 | -
MAR02790 | CoA + tridecanoylcarnitine <-> L-carnitine + tridecanoyl-CoA | endoplasmic reticulum | 2.3.1.7 | CRAT | -
MAR02791 | L-carnitine [cytosol] + tetradecanoylcarnitine [endoplasmic reticulum] <-> L-carnitine [endoplasmic reticulum] + tetradecanoylcarnitine [cytosol] | several | - | SLC22A5 | -
MAR02792 | CoA + tetradecanoylcarnitine <-> L-carnitine + myristoyl-CoA | endoplasmic reticulum | 2.3.1.7 | CRAT | -
MAR02793 | L-carnitine [cytosol] + tetradecenoylcarnitine(5) [endoplasmic reticulum] <-> L-carnitine [endoplasmic reticulum] + tetradecenoylcarnitine(5) [cytosol] | several | - | SLC22A5 | -
MAR02794 | (9E)-tetradecenoyl-CoA + L-carnitine <-> CoA + tetradecenoylcarnitine(5) | endoplasmic reticulum | 2.3.1.7 | CRAT | -
MAR02795 | L-carnitine [cytosol] + tetradecenoylcarnitine(7) [endoplasmic reticulum] <-> L-carnitine [endoplasmic reticulum] + tetradecenoylcarnitine(7) [cytosol] | several | - | SLC22A5 | -
MAR02796 | (7Z)-tetradecenoyl-CoA + L-carnitine <-> CoA + tetradecenoylcarnitine(7) | endoplasmic reticulum | 2.3.1.7 | CRAT | -
MAR02797 | L-carnitine [cytosol] + tetradecenoylcarnitine(9) [endoplasmic reticulum] <-> L-carnitine [endoplasmic reticulum] + tetradecenoylcarnitine(9) [cytosol] | several | - | SLC22A5 | -
MAR02798 | 5-tetradecenoyl-CoA + L-carnitine <-> CoA + tetradecenoylcarnitine(9) | endoplasmic reticulum | 2.3.1.7 | CRAT | -
MAR02799 | L-carnitine [cytosol] + pentadecanoylcarnitine [endoplasmic reticulum] <-> L-carnitine [endoplasmic reticulum] + pentadecanoylcarnitine [cytosol] | several | - | SLC22A5 | -
MAR02800 | CoA + pentadecanoylcarnitine <-> L-carnitine + pentadecanoyl-CoA | endoplasmic reticulum | 2.3.1.7 | CRAT | -
MAR02801 | L-carnitine [cytosol] + L-palmitoylcarnitine [endoplasmic reticulum] <-> L-carnitine [endoplasmic reticulum] + L-palmitoylcarnitine [cytosol] | several | - | SLC22A5 | 14598172, 18406340, 6361812, 8132483, 1735445, 1988962, 2351134, 2355017, 7892212, 9399886
MAR02803 | CoA + L-palmitoylcarnitine <-> L-carnitine + palmitoyl-CoA | endoplasmic reticulum | 2.3.1.7 | CRAT | 1735445, 1988962, 2355017, 6361812, 7892212, 7711730
MAR02805 | hexadecenoylcarnitine(9) [endoplasmic reticulum] + L-carnitine [cytosol] <-> hexadecenoylcarnitine(9) [cytosol] + L-carnitine [endoplasmic reticulum] | several | - | SLC22A5 | -
MAR02806 | 7-hexadecenoyl-CoA + L-carnitine <-> CoA + hexadecenoylcarnitine(9) | endoplasmic reticulum | 2.3.1.7 | CRAT | -
MAR02807 | L-carnitine [cytosol] + palmitoleoyl-carnitine [endoplasmic reticulum] <-> L-carnitine [endoplasmic reticulum] + palmitoleoyl-carnitine [cytosol] | several | - | SLC22A5 | 14598172, 18406340, 6361812, 8132483, 1735445, 1988962, 2351134, 2355017, 7892212
MAR02809 | CoA + palmitoleoyl-carnitine <-> L-carnitine + palmitoleoyl-CoA | endoplasmic reticulum | 2.3.1.7 | CRAT | 1735445, 1988962, 2355017, 6361812, 7892212
MAR02811 | heptadecanoylcarnitine [endoplasmic reticulum] + L-carnitine [cytosol] <-> heptadecanoylcarnitine [cytosol] + L-carnitine [endoplasmic reticulum] | several | - | SLC22A5 | -
MAR02812 | CoA + heptadecanoylcarnitine <-> heptadecanoyl-CoA + L-carnitine | endoplasmic reticulum | 2.3.1.7 | CRAT | -
MAR02813 | heptadecenoylcarnitine(7) [endoplasmic reticulum] + L-carnitine [cytosol] <-> heptadecenoylcarnitine(7) [cytosol] + L-carnitine [endoplasmic reticulum] | several | - | SLC22A5 | -
MAR02814 | (10Z)-heptadecenoyl-CoA + L-carnitine <-> CoA + heptadecenoylcarnitine(7) | endoplasmic reticulum | 2.3.1.7 | CRAT | -
MAR02815 | heptadecenoylcarnitine(8) [endoplasmic reticulum] + L-carnitine [cytosol] <-> heptadecenoylcarnitine(8) [cytosol] + L-carnitine [endoplasmic reticulum] | several | - | SLC22A5 | -
MAR02816 | 9-heptadecenoyl-CoA + L-carnitine <-> CoA + heptadecenoylcarnitine(8) | endoplasmic reticulum | 2.3.1.7 | CRAT | -
MAR02817 | L-carnitine [cytosol] + stearoylcarnitine [endoplasmic reticulum] <-> L-carnitine [endoplasmic reticulum] + stearoylcarnitine [cytosol] | several | - | SLC22A5 | -
MAR02819 | CoA + stearoylcarnitine <-> L-carnitine + stearoyl-CoA | endoplasmic reticulum | 2.3.1.7 | CRAT | -
MAR02821 | L-carnitine [cytosol] + octadecenoylcarnitine(5) [endoplasmic reticulum] <-> L-carnitine [endoplasmic reticulum] + octadecenoylcarnitine(5) [cytosol] | several | - | SLC22A5 | -
MAR02822 | (13Z)-octadecenoyl-CoA + L-carnitine <-> CoA + octadecenoylcarnitine(5) | endoplasmic reticulum | 2.3.1.7 | CRAT | -
MAR02823 | L-carnitine [cytosol] + octadecenoylcarnitine(7) [endoplasmic reticulum] <-> L-carnitine [endoplasmic reticulum] + octadecenoylcarnitine(7) [cytosol] | several | - | SLC22A5 | -
MAR02824 | CoA + octadecenoylcarnitine(7) <-> cis-vaccenoyl-CoA + L-carnitine | endoplasmic reticulum | 2.3.1.7 | CRAT | -
MAR02825 | L-carnitine [endoplasmic reticulum] + L-oleoylcarnitine [cytosol] -> L-carnitine [cytosol] + L-oleoylcarnitine [endoplasmic reticulum] | several | - | SLC22A5 | 14598172, 18406340, 6361812, 8132483, 1735445, 1988962, 2351134, 2355017, 7892212
MAR02831 | L-carnitine [cytosol] + octadecenoylcarnitine(11) [endoplasmic reticulum] <-> L-carnitine [endoplasmic reticulum] + octadecenoylcarnitine(11) [cytosol] | several | - | SLC22A5 | -
MAR02827 | CoA + L-oleoylcarnitine <-> L-carnitine + oleoyl-CoA | endoplasmic reticulum | 2.3.1.7 | CRAT | 1735445, 1988962, 2355017, 6361812, 7892212
MAR02829 | (9E)-octadecenoylcarnitine [cytosol] + L-carnitine [endoplasmic reticulum] -> (9E)-octadecenoylcarnitine [endoplasmic reticulum] + L-carnitine [cytosol] | several | - | SLC22A5 | -
MAR02830 | (9E)-octadecenoylcarnitine + CoA -> (9E)-octadecenoyl-CoA + L-carnitine | endoplasmic reticulum | 2.3.1.7 | CRAT | -
MAR02832 | (7Z)-octadecenoyl-CoA + L-carnitine <-> CoA + octadecenoylcarnitine(11) | endoplasmic reticulum | 2.3.1.7 | CRAT | -
MAR02833 | (6Z,9Z)-octadecadienoylcarnitine [cytosol] + L-carnitine [endoplasmic reticulum] -> (6Z,9Z)-octadecadienoylcarnitine [endoplasmic reticulum] + L-carnitine [cytosol] | several | - | SLC22A5 | -
MAR02834 | (6Z,9Z)-octadecadienoylcarnitine + CoA -> (6Z,9Z)-octadecadienoyl-CoA + L-carnitine | endoplasmic reticulum | 2.3.1.7 | CRAT | -
MAR02835 | L-carnitine [cytosol] + nonadecanoylcarnitine [endoplasmic reticulum] <-> L-carnitine [endoplasmic reticulum] + nonadecanoylcarnitine [cytosol] | several | - | SLC22A5 | -
MAR02836 | CoA + nonadecanoylcarnitine <-> L-carnitine + nonadecanoyl-CoA | endoplasmic reticulum | 2.3.1.7 | CRAT | -
MAR02837 | eicosanoylcarnitine [endoplasmic reticulum] + L-carnitine [cytosol] <-> eicosanoylcarnitine [cytosol] + L-carnitine [endoplasmic reticulum] | several | - | SLC22A5 | -
MAR02838 | CoA + eicosanoylcarnitine <-> eicosanoyl-CoA + L-carnitine | endoplasmic reticulum | 2.3.1.7 | CRAT | -
MAR02839 | eicosenoylcarnitine(9) [endoplasmic reticulum] + L-carnitine [cytosol] <-> eicosenoylcarnitine(9) [cytosol] + L-carnitine [endoplasmic reticulum] | several | - | SLC22A5 | -
MAR02840 | (11Z)-eicosenoyl-CoA + L-carnitine <-> CoA + eicosenoylcarnitine(9) | endoplasmic reticulum | 2.3.1.7 | CRAT | -
MAR02841 | eicosenoylcarnitine(11) [endoplasmic reticulum] + L-carnitine [cytosol] <-> eicosenoylcarnitine(11) [cytosol] + L-carnitine [endoplasmic reticulum] | several | - | SLC22A5 | -
MAR02842 | 9-eicosenoyl-CoA + L-carnitine <-> CoA + eicosenoylcarnitine(11) | endoplasmic reticulum | 2.3.1.7 | CRAT | -
MAR02843 | eicosenoylcarnitine(7) [endoplasmic reticulum] + L-carnitine [cytosol] <-> eicosenoylcarnitine(7) [cytosol] + L-carnitine [endoplasmic reticulum] | several | - | SLC22A5 | -
MAR02844 | (13Z)-eicosenoyl-CoA + L-carnitine <-> CoA + eicosenoylcarnitine(7) | endoplasmic reticulum | 2.3.1.7 | CRAT | -
MAR02845 | (8Z,11Z)-eicosadienoylcarnitine [cytosol] + L-carnitine [endoplasmic reticulum] <-> (8Z,11Z)-eicosadienoylcarnitine [endoplasmic reticulum] + L-carnitine [cytosol] | several | - | SLC22A5 | -
MAR02846 | (8Z,11Z)-eicosadienoyl-CoA + L-carnitine <-> (8Z,11Z)-eicosadienoylcarnitine + CoA | endoplasmic reticulum | 2.3.1.7 | CRAT | -
MAR02847 | (5Z,8Z,11Z)-eicosatrienoylcarnitine [cytosol] + L-carnitine [endoplasmic reticulum] <-> (5Z,8Z,11Z)-eicosatrienoylcarnitine [endoplasmic reticulum] + L-carnitine [cytosol] | several | - | SLC22A5 | -
MAR02848 | (5Z,8Z,11Z)-eicosatrienoyl-CoA + L-carnitine <-> (5Z,8Z,11Z)-eicosatrienoylcarnitine + CoA | endoplasmic reticulum | 2.3.1.7 | CRAT | -
MAR02849 | heneicosanoylcarnitine [endoplasmic reticulum] + L-carnitine [cytosol] <-> heneicosanoylcarnitine [cytosol] + L-carnitine [endoplasmic reticulum] | several | - | SLC22A5 | -
MAR02850 | CoA + heneicosanoylcarnitine <-> heneicosanoyl-CoA + L-carnitine | endoplasmic reticulum | 2.3.1.7 | CRAT | -
MAR02851 | docosanoylcarnitine [endoplasmic reticulum] + L-carnitine [cytosol] <-> docosanoylcarnitine [cytosol] + L-carnitine [endoplasmic reticulum] | several | - | SLC22A5 | -
MAR02852 | CoA + docosanoylcarnitine <-> docosanoyl-CoA + L-carnitine | endoplasmic reticulum | 2.3.1.7 | CRAT | -
MAR02853 | docosenoylcarnitine [endoplasmic reticulum] + L-carnitine [cytosol] <-> docosenoylcarnitine [cytosol] + L-carnitine [endoplasmic reticulum] | several | - | SLC22A5 | -
MAR02854 | (13Z)-docosenoyl-CoA + L-carnitine <-> CoA + docosenoylcarnitine | endoplasmic reticulum | 2.3.1.7 | CRAT | -
MAR02855 | docosenoylcarnitine(11) [endoplasmic reticulum] + L-carnitine [cytosol] <-> docosenoylcarnitine(11) [cytosol] + L-carnitine [endoplasmic reticulum] | several | - | SLC22A5 | -
MAR02856 | (11Z)-docosenoyl-CoA + L-carnitine <-> CoA + docosenoylcarnitine(11) | endoplasmic reticulum | 2.3.1.7 | CRAT | -
MAR02857 | L-carnitine [cytosol] + octadecatrienoylcarnitine [endoplasmic reticulum] <-> L-carnitine [endoplasmic reticulum] + octadecatrienoylcarnitine [cytosol] | several | - | SLC22A5 | -
MAR02859 | CoA + octadecatrienoylcarnitine <-> L-carnitine + linolenoyl-CoA | endoplasmic reticulum | 2.3.1.7 | CRAT | -
MAR02861 | (6Z,9Z,12Z,15Z)-octadecatetraenoylcarnitine [cytosol] + L-carnitine [endoplasmic reticulum] <-> (6Z,9Z,12Z,15Z)-octadecatetraenoylcarnitine [endoplasmic reticulum] + L-carnitine [cytosol] | several | - | SLC22A5 | -
MAR02862 | (6Z,9Z,12Z,15Z)-octadecatetraenoyl-CoA + L-carnitine <-> (6Z,9Z,12Z,15Z)-octadecatetraenoylcarnitine + CoA | endoplasmic reticulum | 2.3.1.7 | CRAT | -
MAR02863 | (8Z,11Z,14Z,17Z)-eicosatetraenoylcarnitine [cytosol] + L-carnitine [endoplasmic reticulum] <-> (8Z,11Z,14Z,17Z)-eicosatetraenoylcarnitine [endoplasmic reticulum] + L-carnitine [cytosol] | several | - | SLC22A5 | -
MAR02864 | (8Z,11Z,14Z,17Z)-eicosatetraenoyl-CoA + L-carnitine <-> (8Z,11Z,14Z,17Z)-eicosatetraenoylcarnitine + CoA | endoplasmic reticulum | 2.3.1.7 | CRAT | -
MAR02865 | (5Z,8Z,11Z,14Z,17Z)-eicosapentaenoylcarnitine [cytosol] + L-carnitine [endoplasmic reticulum] <-> (5Z,8Z,11Z,14Z,17Z)-eicosapentaenoylcarnitine [endoplasmic reticulum] + L-carnitine [cytosol] | several | - | SLC22A5 | -
MAR02866 | (5Z,8Z,11Z,14Z,17Z)-eicosapentaenoyl-CoA + L-carnitine <-> (5Z,8Z,11Z,14Z,17Z)-eicosapentaenoylcarnitine + CoA | endoplasmic reticulum | 2.3.1.7 | CRAT | -
MAR02867 | (7Z,10Z,13Z,16Z,19Z)-docosapentaenoylcarnitine [cytosol] + L-carnitine [endoplasmic reticulum] <-> (7Z,10Z,13Z,16Z,19Z)-docosapentaenoylcarnitine [endoplasmic reticulum] + L-carnitine [cytosol] | several | - | SLC22A5 | -
MAR02868 | (7Z,10Z,13Z,16Z,19Z)-docosapentaenoyl-CoA + L-carnitine <-> (7Z,10Z,13Z,16Z,19Z)-docosapentaenoylcarnitine + CoA | endoplasmic reticulum | 2.3.1.7 | CRAT | -
MAR02869 | docosahexaenoylcarnitine [endoplasmic reticulum] + L-carnitine [cytosol] <-> docosahexaenoylcarnitine [cytosol] + L-carnitine [endoplasmic reticulum] | several | - | SLC22A5 | -
MAR02870 | (4Z,7Z,10Z,13Z,16Z,19Z)-docosahexaenoyl-CoA + L-carnitine <-> CoA + docosahexaenoylcarnitine | endoplasmic reticulum | 2.3.1.7 | CRAT | -
MAR02871 | (11Z,14Z,17Z)-eicosatrienoylcarnitine [cytosol] + L-carnitine [endoplasmic reticulum] <-> (11Z,14Z,17Z)-eicosatrienoylcarnitine [endoplasmic reticulum] + L-carnitine [cytosol] | several | - | SLC22A5 | -
MAR02872 | (11Z,14Z,17Z)-eicosatrienoyl-CoA + L-carnitine <-> (11Z,14Z,17Z)-eicosatrienoylcarnitine + CoA | endoplasmic reticulum | 2.3.1.7 | CRAT | -
MAR02873 | 13,16,19-docosatrienoylcarnitine [cytosol] + L-carnitine [endoplasmic reticulum] <-> 13,16,19-docosatrienoylcarnitine [endoplasmic reticulum] + L-carnitine [cytosol] | several | - | SLC22A5 | -
MAR02874 | 13,16,19-docosatrienoyl-CoA + L-carnitine <-> 13,16,19-docosatrienoylcarnitine + CoA | endoplasmic reticulum | 2.3.1.7 | CRAT | -
MAR02875 | 10,13,16,19-docosatetraenoylcarnitine [cytosol] + L-carnitine [endoplasmic reticulum] <-> 10,13,16,19-docosatetraenoylcarnitine [endoplasmic reticulum] + L-carnitine [cytosol] | several | - | SLC22A5 | -
MAR02876 | 10,13,16,19-docosatetraenoyl-CoA + L-carnitine <-> 10,13,16,19-docosatetraenoylcarnitine + CoA | endoplasmic reticulum | 2.3.1.7 | CRAT | -
MAR02878 | 12,15,18,21-tetracosatetraenoylcarnitine [cytosol] + L-carnitine [endoplasmic reticulum] <-> 12,15,18,21-tetracosatetraenoylcarnitine [endoplasmic reticulum] + L-carnitine [cytosol] | several | - | SLC22A5 | -
MAR02879 | 12,15,18,21-tetracosatetraenoyl-CoA + L-carnitine <-> 12,15,18,21-tetracosatetraenoylcarnitine + CoA | endoplasmic reticulum | 2.3.1.7 | CRAT | -
MAR02880 | L-carnitine [cytosol] + linoleic-carnitine [endoplasmic reticulum] <-> L-carnitine [endoplasmic reticulum] + linoleic-carnitine [cytosol] | several | - | SLC22A5 | -
MAR02882 | CoA + linoleic-carnitine <-> L-carnitine + linoleoyl-CoA | endoplasmic reticulum | 2.3.1.7 | CRAT | -
MAR02884 | gamma-linolenoylcarnitine [endoplasmic reticulum] + L-carnitine [cytosol] <-> gamma-linolenoylcarnitine [cytosol] + L-carnitine [endoplasmic reticulum] | several | - | SLC22A5 | -
MAR02886 | CoA + gamma-linolenoylcarnitine <-> gamma-linolenoyl-CoA + L-carnitine | endoplasmic reticulum | 2.3.1.7 | CRAT | -
MAR02888 | eicosatrienoylcarnitine [endoplasmic reticulum] + L-carnitine [cytosol] <-> eicosatrienoylcarnitine [cytosol] + L-carnitine [endoplasmic reticulum] | several | - | SLC22A5 | -
MAR02890 | CoA + eicosatrienoylcarnitine <-> dihomo-gamma-linolenoyl-CoA + L-carnitine | endoplasmic reticulum | 2.3.1.7 | CRAT | -
MAR02892 | arachidonyl-carnitine [endoplasmic reticulum] + L-carnitine [cytosol] <-> arachidonyl-carnitine [cytosol] + L-carnitine [endoplasmic reticulum] | several | - | SLC22A5 | -
MAR02894 | arachidonyl-carnitine + CoA <-> arachidonyl-CoA + L-carnitine | endoplasmic reticulum | 2.3.1.7 | CRAT | -
MAR02896 | L-carnitine [cytosol] + ocosatetraenoylcarnitine [endoplasmic reticulum] <-> L-carnitine [endoplasmic reticulum] + ocosatetraenoylcarnitine [cytosol] | several | - | SLC22A5 | -
MAR02897 | (7Z,10Z,13Z,16Z)-docosatetraenoyl-CoA + L-carnitine <-> CoA + ocosatetraenoylcarnitine | endoplasmic reticulum | 2.3.1.7 | CRAT | -
MAR02898 | (4Z,7Z,10Z,13Z,16Z)-docosapentaenoylcarnitine [cytosol] + L-carnitine [endoplasmic reticulum] <-> (4Z,7Z,10Z,13Z,16Z)-docosapentaenoylcarnitine [endoplasmic reticulum] + L-carnitine [cytosol] | several | - | SLC22A5 | -
MAR02899 | (4Z,7Z,10Z,13Z,16Z)-docosapentaenoyl-CoA + L-carnitine <-> (4Z,7Z,10Z,13Z,16Z)-docosapentaenoylcarnitine + CoA | endoplasmic reticulum | 2.3.1.7 | CRAT | -
MAR02900 | eicosadienoylcarnitine [endoplasmic reticulum] + L-carnitine [cytosol] <-> eicosadienoylcarnitine [cytosol] + L-carnitine [endoplasmic reticulum] | several | - | SLC22A5 | -
MAR02901 | (11Z,14Z)-eicosadienoyl-CoA + L-carnitine <-> CoA + eicosadienoylcarnitine | endoplasmic reticulum | 2.3.1.7 | CRAT | -
MAR02902 | (13Z,16Z)-docosadienoylcarnitine [cytosol] + L-carnitine [endoplasmic reticulum] <-> (13Z,16Z)-docosadienoylcarnitine [endoplasmic reticulum] + L-carnitine [cytosol] | several | - | SLC22A5 | -
MAR02903 | (13Z,16Z)-docosadienoyl-CoA + L-carnitine <-> (13Z,16Z)-docosadienoylcarnitine + CoA + H+ | endoplasmic reticulum | 2.3.1.7 | CRAT | -
MAR02904 | 10,13,16-docosatrienoylcarnitine [cytosol] + L-carnitine [endoplasmic reticulum] <-> 10,13,16-docosatrienoylcarnitine [endoplasmic reticulum] + L-carnitine [cytosol] | several | - | SLC22A5 | -
MAR02905 | 10,13,16-docosatrienoyl-CoA + L-carnitine <-> 10,13,16-docosatrienoylcarnitine + CoA | endoplasmic reticulum | 2.3.1.7 | CRAT | -
MAR02906 | CoA + tricosanoylcarnitine <-> L-carnitine + tricosanoyl-CoA | cytosol | 2.3.1.21 | CPT1A or CPT1C or CPT1B | -
MAR02907 | L-carnitine [cytosol] + tricosanoylcarnitine [endoplasmic reticulum] <-> L-carnitine [endoplasmic reticulum] + tricosanoylcarnitine [cytosol] | several | - | SLC22A5 | -
MAR02908 | CoA + tricosanoylcarnitine <-> L-carnitine + tricosanoyl-CoA | endoplasmic reticulum | 2.3.1.7 | CRAT | -
MAR02910 | L-carnitine [cytosol] + tetracosanoylcarnitine [endoplasmic reticulum] <-> L-carnitine [endoplasmic reticulum] + tetracosanoylcarnitine [cytosol] | several | - | SLC22A5 | -
MAR02911 | CoA + tetracosanoylcarnitine <-> L-carnitine + tetracosanoyl-CoA | endoplasmic reticulum | 2.3.1.7 | CRAT | -
MAR02913 | (15Z)-tetracosenoylcarnitine [cytosol] + L-carnitine [endoplasmic reticulum] <-> (15Z)-tetracosenoylcarnitine [endoplasmic reticulum] + L-carnitine [cytosol] | several | - | SLC22A5 | -
MAR02914 | (15Z)-tetracosenoyl-CoA + L-carnitine <-> (15Z)-tetracosenoylcarnitine + CoA | endoplasmic reticulum | 2.3.1.7 | CRAT | -
MAR02909 | CoA + tetracosanoylcarnitine <-> L-carnitine + tetracosanoyl-CoA | cytosol | 2.3.1.21 | CPT1A or CPT1C or CPT1B | -
MAR02912 | (15Z)-tetracosenoyl-CoA + L-carnitine <-> (15Z)-tetracosenoylcarnitine + CoA | cytosol | 2.3.1.21 | CPT1A or CPT1C or CPT1B | -
MAR02915 | CoA + hexacosanoylcarnitine <-> hexacosanoyl-CoA + L-carnitine | cytosol | 2.3.1.21 | CPT1A or CPT1C or CPT1B | -
MAR02916 | hexacosanoylcarnitine [endoplasmic reticulum] + L-carnitine [cytosol] <-> hexacosanoylcarnitine [cytosol] + L-carnitine [endoplasmic reticulum] | several | - | SLC22A5 | -
MAR02917 | CoA + hexacosanoylcarnitine <-> hexacosanoyl-CoA + L-carnitine | endoplasmic reticulum | 2.3.1.7 | CRAT | -
MAR02919 | hexacosenoylcarnitine [endoplasmic reticulum] + L-carnitine [cytosol] <-> hexacosenoylcarnitine [cytosol] + L-carnitine [endoplasmic reticulum] | several | - | SLC22A5 | -
MAR02918 | CoA + hexacosenoylcarnitine <-> hexacosenoyl-CoA + L-carnitine | cytosol | 2.3.1.21 | CPT1A or CPT1C or CPT1B | -
MAR02921 | (9Z,12Z,15Z,18Z,21Z)-tetracosapentaenoyl-CoA + L-carnitine -> (9Z,12Z,15Z,18Z,21Z)-tetracosapentaenoylcarnitine + CoA | cytosol | 2.3.1.21 | CPT1A or CPT1C or CPT1B | - Closed in the default model.
MAR02922 | (9Z,12Z,15Z,18Z,21Z)-tetracosapentaenoylcarnitine [cytosol] + L-carnitine [endoplasmic reticulum] <-> (9Z,12Z,15Z,18Z,21Z)-tetracosapentaenoylcarnitine [endoplasmic reticulum] + L-carnitine [cytosol] | several | - | SLC22A5 | -
MAR02923 | (9Z,12Z,15Z,18Z,21Z)-tetracosapentaenoyl-CoA + L-carnitine <-> (9Z,12Z,15Z,18Z,21Z)-tetracosapentaenoylcarnitine + CoA | endoplasmic reticulum | 2.3.1.7 | CRAT | -
MAR02924 | (9Z,12Z,15Z,18Z)-tetracosatetraenoyl-CoA + L-carnitine -> (9Z,12Z,15Z,18Z)-tetracosatetraenoylcarnitine + CoA | cytosol | 2.3.1.21 | CPT1A or CPT1C or CPT1B | - Closed in the default model.
MAR02925 | (9Z,12Z,15Z,18Z)-tetracosatetraenoylcarnitine [cytosol] + L-carnitine [endoplasmic reticulum] <-> (9Z,12Z,15Z,18Z)-tetracosatetraenoylcarnitine [endoplasmic reticulum] + L-carnitine [cytosol] | several | - | SLC22A5 | -
MAR02926 | (9Z,12Z,15Z,18Z)-tetracosatetraenoyl-CoA + L-carnitine <-> (9Z,12Z,15Z,18Z)-tetracosatetraenoylcarnitine + CoA | endoplasmic reticulum | 2.3.1.7 | CRAT | -
MAR02927 | (6Z,9Z,12Z,15Z,18Z)-tetracosapentaenoyl-CoA + L-carnitine -> (6Z,9Z,12Z,15Z,18Z)-tetracosapentaenoylcarnitine + CoA | cytosol | 2.3.1.21 | CPT1A or CPT1C or CPT1B | - Closed in the default model.
MAR02928 | (6Z,9Z,12Z,15Z,18Z)-tetracosapentaenoylcarnitine [cytosol] + L-carnitine [endoplasmic reticulum] <-> (6Z,9Z,12Z,15Z,18Z)-tetracosapentaenoylcarnitine [endoplasmic reticulum] + L-carnitine [cytosol] | several | - | SLC22A5 | -
MAR02929 | (6Z,9Z,12Z,15Z,18Z)-tetracosapentaenoyl-CoA + L-carnitine <-> (6Z,9Z,12Z,15Z,18Z)-tetracosapentaenoylcarnitine + CoA | endoplasmic reticulum | 2.3.1.7 | CRAT | -
MAR02930 | (6Z,9Z,12Z,15Z,18Z,21Z)-tetracosahexaenoyl-CoA + L-carnitine <-> (6Z,9Z,12Z,15Z,18Z,21Z)-tetracosahexaenoylcarnitine + CoA | cytosol | 2.3.1.21 | CPT1A or CPT1C or CPT1B | -
MAR02931 | (6Z,9Z,12Z,15Z,18Z,21Z)-tetracosahexaenoylcarnitine [cytosol] + L-carnitine [endoplasmic reticulum] <-> (6Z,9Z,12Z,15Z,18Z,21Z)-tetracosahexaenoylcarnitine [endoplasmic reticulum] + L-carnitine [cytosol] | several | - | SLC22A5 | -
MAR02932 | (6Z,9Z,12Z,15Z,18Z,21Z)-tetracosahexaenoyl-CoA + L-carnitine <-> (6Z,9Z,12Z,15Z,18Z,21Z)-tetracosahexaenoylcarnitine + CoA | endoplasmic reticulum | 2.3.1.7 | CRAT | -
MAR02920 | CoA + hexacosenoylcarnitine <-> hexacosenoyl-CoA + L-carnitine | endoplasmic reticulum | 2.3.1.7 | CRAT | -

Genes: SLC22A5, CRAT, SLC25A20, SLC25A29, CPT1A, CPT1C, CPT1B